Atrazine degradation in Clostridium difficile (strain 630)
Subsystem of Path2Models BMID000000140656, a genome-scale metabolic model of Clostridium difficile (strain 630). It holds 1 reaction and 2 genes.
The model assigns no subsystems; reactions are grouped by the KEGG pathway of their KEGG reaction, so a group may be only a fragment of its pathway. Arrows are two-way because the pipeline did not curate directions.

reaction | equation | compartment | EC | gene rule | PMID
MNXR681_i: urea-1-carboxylate amidohydrolase | 3 H(+) + urea-1-carboxylate + H2O <-> 2 CO(2) + 2 NH4(+) | intracellular | 3.5.1.54 | MetaCyc_GJFE_1554_MONOMER or MetaCyc_GJFE_1555_MONOMER | -